One subsystem of Lactobacillus ruminis strain WC1T17 (Tjmoutinho/Lactobacillus), a genome-scale metabolic model of Ligilactobacillus ruminis: 8 reactions and 8 genes.
The model file names no subsystems; reactions are grouped by the subsystem or pathway that their identifiers have in BiGG, VMH, KEGG or MetaCyc, so a group may be only a fragment of its pathway.

reaction | equation | compartment | EC | gene rule | PMID
L-Arabinose aldose-ketose-isomerase | L-Arabinose <-> L-Ribulose | cytosol | 5.3.1.4 | 1623_._13_._peg_._1057 | -
D-xylose aldose-ketose-isomerase | Xylose <-> D-Lyxulose | cytosol | 5.3.1.5 | 1623_._13_._peg_._463 | -
UTP:alpha-D-glucose-1-phosphate uridylyltransferase | UTP + Glucose-1-phosphate <-> PPi + UDP-glucose | cytosol | 2.7.7.9 | 1623_._13_._peg_._563 | -
UDP-glucose:NAD+ 6-oxidoreductase | H2O + 2 NAD + UDP-glucose <-> 2 NADH + 3 H+ + UDPglucuronate | cytosol | 1.1.1.22 | 1623_._13_._peg_._1596 | -
rxn05122 | H2O + Digalacturonate <-> 2 D-Galacturonate | cytosol | 3.2.1.67 | 1623_._13_._peg_._1527 | -
ATP:L-xylulose 1-phosphotransferase | ATP + L-Lyxulose <-> ADP + H+ + L-Xylulose 1-phosphate | cytosol | 2.7.1.5 | 1623_._13_._peg_._109 | -
L-xylulose 1-phosphate glycolaldehyde-lyase (glycerone-phosphate-forming) | L-Xylulose 1-phosphate <-> Glycerone-phosphate + Glycolaldehyde | cytosol | 4.1.2.19 | 1623_._13_._peg_._777 | -
L-ribulose-5-phosphate 3-epimerase | L-ribulose-5-phosphate <-> L-Xylulose 5-phosphate | cytosol | 5.-.-.-, 5.1.3.1, 5.1.3.22 | 1623_._13_._peg_._774 | -

Genes: 1623_._13_._peg_._1596, 1623_._13_._peg_._1057, 1623_._13_._peg_._463, 1623_._13_._peg_._563, 1623_._13_._peg_._1527, 1623_._13_._peg_._109, 1623_._13_._peg_._774, 1623_._13_._peg_._777

Subsystem: Pentose and glucuronate interconversions